AGORA2 Staphylococcus aureus subsp aureus 21340: Unassigned
Organism: Staphylococcus aureus subsp aureus 21340
5 reactions and 4 genes.

1. Propanoate:CoA ligase (AMP-forming) irreversible
   ATP + proton + Propionate -> Propinol adenylate + Diphosphate  (cytosol)
   Genes: SA21340_RS15320

2. Propinol Adenylate:Coa Ligase (AMP-Forming) Ec:6.2.1.17 Ec:6.2.1.1
   Propinol adenylate + Coenzyme A <-> AMP + proton + Propanoyl-CoA  (cytosol)
   Genes: SA21340_RS15320

3. ATP:(R)-Glycerate 3-Phosphotransferase Ec:2.7.1.31
   ATP + D-glycerate -> 3-Phospho-D-glycerate + ADP + proton  (cytosol)
   Genes: SA21340_RS06995 or SA21340_RS15795

4. Isocitrate:NADP+ Oxidoreductase (Decarboxylating) Ec:1.1.1.42
   Isocitrate + Nicotinamide adenine dinucleotide phosphate <-> oxalatosuccinate(3-) + proton + Nicotinamide adenine dinucleotide phosphate - reduced  (cytosol)
   Genes: SA21340_RS15510

5. Oxalosuccinate:NADP+ Oxidoreductase (Decarboxylating) Ec:1.1.1.42
   oxalatosuccinate(3-) + proton -> 2-Oxoglutarate + Carbon dioxide  (cytosol)
   Genes: SA21340_RS15510